Path2Models BMID000000141907: Toluene degradation
Organism: Caldilinea aerophila (strain DSM 14535 / JCM 11387 / NBRC 104270 / STL-6-O1)
3 reactions and 2 genes.
The model assigns no subsystems; reactions are grouped by the KEGG pathway of their KEGG reaction, so a group may be only a fragment of its pathway. Arrows are two-way because the pipeline did not curate directions.

- H(+) + NADH(2-) + dioxygen + toluene <=> toluene-cis-1,2-dihydrodiol + NAD(+) in the intracellular. toluene,NADH:oxygen oxidoreductase (1,2-hydroxylating) (EC 1.14.12.11), encoded by CLDAP_20390.
- H2O + 3-Chloro-2-methyldienelactone <=> H(+) + 3-chloro-2-methyl-maleylacetate in the intracellular. dienelactone hydrolase (EC 3.1.1.45), encoded by CLDAP_13410.
- H2O + 2-chloro-5-methyl-dienelactone <=> H(+) + 2-chloro-5-methyl-maleylacetate in the intracellular. dienelactone hydrolase (EC 3.1.1.-, 3.1.1.45), encoded by CLDAP_13410.

Genes: CLDAP_20390, CLDAP_13410